One subsystem of Model Exported from COBRA Toolbox (saranicolesousa/Project), a genome-scale metabolic model of Lactiplantibacillus plantarum WCFS1: 3 reactions and 3 genes.
The model file names no subsystems; reactions are grouped by the subsystem or pathway that their identifiers have in BiGG, VMH, KEGG or MetaCyc, so a group may be only a fragment of its pathway.

1. glutamate decarboxylase, EC 4.1.1.15
   L Glutamate + H => 4 Aminobutanoate + CO2  (cytosol)
   Genes: COBRAProtein117

2. glutamate dehydrogenase NADP, EC 1.4.1.13, 1.4.1.3, 1.4.1.4
   L Glutamate + H2O + NADP+ <=> 2 Oxoglutarate + H + Nicotinamide adenine dinucleotide phosphate reduced + Ammonium  (cytosol)
   Genes: COBRAProtein120

3. glutamine synthetase, EC 6.3.1.2
   ATP + L Glutamate + Ammonium => ADP + L Glutamine + H + Phosphate  (cytosol)
   Genes: COBRAProtein570

Genes: COBRAProtein117, COBRAProtein120, COBRAProtein570

Subsystem: Glutamate metabolism